Transport, Inner Membrane in an organism or community that the file does not name (part 1 of 2)
Subsystem of SRR9205756.asm1 (Gibbons-Lab/2021_microbiome_course_data), a genome-scale metabolic model of an organism or community that the file does not name. It holds 226 reactions and 84 genes.
The model file names no subsystems; reactions are grouped by the subsystem or pathway that their identifiers have in BiGG, VMH, KEGG or MetaCyc, so a group may be only a fragment of its pathway.

reaction | equation | compartment | EC | gene rule | PMID
1,2 diacylglycerol transport via flipping (periplasm to cytoplasm, n-C12:0) | 1,2-Diacyl-sn-glycerol (didodecanoyl, n-C12:0) [periplasm] => 1,2-Diacyl-sn-glycerol (didodecanoyl, n-C12:0) [cytosol] | several | - | - | -
1,2 diacylglycerol transport via flipping (periplasm to cytoplasm, n-C14:0) | 1,2-Diacyl-sn-glycerol (ditetradecanoyl, n-C14:0) [periplasm] => 1,2-Diacyl-sn-glycerol (ditetradecanoyl, n-C14:0) [cytosol] | several | - | - | -
1,2 diacylglycerol transport via flipping (periplasm to cytoplasm, n-C14:1) | 1,2-Diacyl-sn-glycerol (ditetradec-7-enoyl, n-C14:1) [periplasm] => 1,2-Diacyl-sn-glycerol (ditetradec-7-enoyl, n-C14:1) [cytosol] | several | - | - | -
1,2 diacylglycerol transport via flipping (periplasm to cytoplasm, n-C16:0) | 1,2-Diacyl-sn-glycerol (dihexadecanoyl, n-C16:0) [periplasm] => 1,2-Diacyl-sn-glycerol (dihexadecanoyl, n-C16:0) [cytosol] | several | - | - | -
1,2 diacylglycerol transport via flipping (periplasm to cytoplasm, n-C16:1) | 1,2-Diacyl-sn-glycerol (dihexadec-9-enoyl, n-C16:1) [periplasm] => 1,2-Diacyl-sn-glycerol (dihexadec-9-enoyl, n-C16:1) [cytosol] | several | - | - | -
1,2 diacylglycerol transport via flipping (periplasm to cytoplasm, n-C18:0) | 1,2-Diacyl-sn-glycerol (dioctadecanoyl, n-C18:0) [periplasm] => 1,2-Diacyl-sn-glycerol (dioctadecanoyl, n-C18:0) [cytosol] | several | - | - | -
1,2 diacylglycerol transport via flipping (periplasm to cytoplasm, n-C18:1) | 1,2-Diacyl-sn-glycerol (dioctadec-11-enoyl, n-C18:1) [periplasm] => 1,2-Diacyl-sn-glycerol (dioctadec-11-enoyl, n-C18:1) [cytosol] | several | - | - | -
(R)-Propane-1,2-diol facilitated transport (periplasm) | (R)-Propane-1,2-diol [periplasm] <=> (R)-Propane-1,2-diol [cytosol] | several | - | k141_99_47 | -
(S)-Propane-1,2-diol facilitated transport (periplasm) | (S)-Propane-1,2-diol [periplasm] <=> (S)-Propane-1,2-diol [cytosol] | several | - | k141_99_47 | -
1,4-alpha-D-glucan transport via ABC system (periplasm) | 1,4-alpha-D-glucan [periplasm] + ATP [cytosol] + H2O [cytosol] => 1,4-alpha-D-glucan [cytosol] + ADP [cytosol] + H+ [cytosol] + Phosphate [cytosol] | several | - | k141_16_159 or k141_26_328 | -
2 5 diketo D gluconate transport via proton symport  reversible  periplasm | 2,5-diketo-D-gluconate [periplasm] + H+ [periplasm] => 2,5-diketo-D-gluconate [cytosol] + H+ [cytosol] | several | - | - | -
2-Acyl-sn-glycero-3-phosphoethanolamine (n-C12:0) transporter via facilitated diffusion (periplasm) | 2-Acyl-sn-glycero-3-phosphoethanolamine (n-C12:0) [periplasm] => 2-Acyl-sn-glycero-3-phosphoethanolamine (n-C12:0) [cytosol] | several | - | - | -
2-Acyl-sn-glycero-3-phosphoethanolamine (n-C14:0) transporter via facilitated diffusion (periplasm) | 2-Acyl-sn-glycero-3-phosphoethanolamine (n-C14:0) [periplasm] => 2-Acyl-sn-glycero-3-phosphoethanolamine (n-C14:0) [cytosol] | several | - | - | -
2-Acyl-sn-glycero-3-phosphoethanolamine (n-C14:1) transporter via facilitated diffusion (periplasm) | 2-Acyl-sn-glycero-3-phosphoethanolamine (n-C14:1) [periplasm] => 2-Acyl-sn-glycero-3-phosphoethanolamine (n-C14:1) [cytosol] | several | - | - | -
2-Acyl-sn-glycero-3-phosphoethanolamine (n-C16:1) transporter via facilitated diffusion (periplasm) | 2-Acyl-sn-glycero-3-phosphoethanolamine (n-C16:1) [periplasm] => 2-Acyl-sn-glycero-3-phosphoethanolamine (n-C16:1) [cytosol] | several | - | - | -
2-Acyl-sn-glycero-3-phosphoethanolamine (n-C18:0) transporter via facilitated diffusion (periplasm) | 2-Acyl-sn-glycero-3-phosphoethanolamine (n-C18:0) [periplasm] => 2-Acyl-sn-glycero-3-phosphoethanolamine (n-C18:0) [cytosol] | several | - | - | -
2-Acyl-sn-glycero-3-phosphoethanolamine (n-C18:1) transporter via facilitated diffusion (periplasm) | 2-Acyl-sn-glycero-3-phosphoethanolamine (n-C18:1) [periplasm] => 2-Acyl-sn-glycero-3-phosphoethanolamine (n-C18:1) [cytosol] | several | - | - | -
2-Acyl-sn-glycero-3-phosphoglycerol (n-C12:0) transporter via facilitated diffusion (periplasm) | 2-Acyl-sn-glycero-3-phosphoglycerol (n-C12:0) [periplasm] => 2-Acyl-sn-glycero-3-phosphoglycerol (n-C12:0) [cytosol] | several | - | - | -
2-Acyl-sn-glycero-3-phosphoglycerol (n-C14:1) transporter via facilitated diffusion (periplasm) | 2-Acyl-sn-glycero-3-phosphoglycerol (n-C14:1) [periplasm] => 2-Acyl-sn-glycero-3-phosphoglycerol (n-C14:1) [cytosol] | several | - | - | -
2-Acyl-sn-glycero-3-phosphoglycerol (n-C16:0) transporter via facilitated diffusion (periplasm) | 2-Acyl-sn-glycero-3-phosphoglycerol (n-C16:0) [periplasm] => 2-Acyl-sn-glycero-3-phosphoglycerol (n-C16:0) [cytosol] | several | - | - | -
2-Acyl-sn-glycero-3-phosphoglycerol (n-C16:1) transporter via facilitated diffusion (periplasm) | 2-Acyl-sn-glycero-3-phosphoglycerol (n-C16:1) [periplasm] => 2-Acyl-sn-glycero-3-phosphoglycerol (n-C16:1) [cytosol] | several | - | - | -
2-Acyl-sn-glycero-3-phosphoglycerol (n-C18:1) transporter via facilitated diffusion (periplasm) | 2-Acyl-sn-glycero-3-phosphoglycerol (n-C18:1) [periplasm] => 2-Acyl-sn-glycero-3-phosphoglycerol (n-C18:1) [cytosol] | several | - | - | -
2 ketogluconate transporter | 2-Dehydro-D-gluconate [periplasm] + H+ [periplasm] => 2-Dehydro-D-gluconate [cytosol] + H+ [cytosol] | several | - | - | -
4 Oxopentanoate transport via Na symport | 4 Oxopentanoate [periplasm] + Sodium [periplasm] => 4 Oxopentanoate [cytosol] + Sodium [cytosol] | several | - | - | -
Acetaldehyde reversible transport (periplasm) | Acetaldehyde [periplasm] <=> Acetaldehyde [cytosol] | several | - | none (spontaneous) | -
N-Acetyl-D-glucosamine transport via PEP:Pyr PTS  (periplasm) | N-Acetyl-D-glucosamine [periplasm] + Phosphoenolpyruvate [cytosol] => N-Acetyl-D-glucosamine 6-phosphate [cytosol] + Pyruvate [cytosol] | several | - | k141_82_254 | -
Adenine transport via proton symport (reversible) (periplasm) | Adenine [periplasm] + H+ [periplasm] => Adenine [cytosol] + H+ [cytosol] | several | - | k141_53_39 | -
Adenosine transport in via proton symport (periplasm) | Adenosine [periplasm] + H+ [periplasm] => Adenosine [cytosol] + H+ [cytosol] | several | - | k141_69_7 | -
AEP transport via ABC system periplasm | 2-Aminoethylphosphonate [periplasm] + ATP [cytosol] + H2O [cytosol] => 2-Aminoethylphosphonate [cytosol] + ADP [cytosol] + H+ [cytosol] + Phosphate [cytosol] | several | - | k141_91_22 | -
D-alanyl-D-alanine (DalaDala) transport via ABC system (periplasm) | D-Alanyl-D-alanine [periplasm] + ATP [cytosol] + H2O [cytosol] => ADP [cytosol] + D-Alanyl-D-alanine [cytosol] + H+ [cytosol] + Phosphate [cytosol] | several | - | k141_91_22 | -
L-alanine transport via ABC system (periplasm) | L-Alanine [periplasm] + ATP [cytosol] + H2O [cytosol] => ADP [cytosol] + L-Alanine [cytosol] + H+ [cytosol] + Phosphate [cytosol] | several | - | k141_4_136 or k141_61_6 or (k141_61_6 and k141_82_157) | -
L-alanine transport in via proton symport (periplasm) | L-Alanine [periplasm] + H+ [periplasm] => L-Alanine [cytosol] + H+ [cytosol] | several | - | k141_64_60 | -
L-alanine transport in via sodium symport (periplasm) | L-Alanine [periplasm] + Sodium [periplasm] => L-Alanine [cytosol] + Sodium [cytosol] | several | - | k141_53_42 | -
Ampicilin transport  periplasm | Ampicillin [periplasm] => Ampicillin [cytosol] | several | - | - | -
L-arginine transport via ABC system (periplasm) | L-Arginine [periplasm] + ATP [cytosol] + H2O [cytosol] => ADP [cytosol] + L-Arginine [cytosol] + H+ [cytosol] + Phosphate [cytosol] | several | 3.6.3.21 | k141_16_145 or k141_74_37 | -
L-aspartate transport via ABC system (periplasm) | L-Aspartate [periplasm] + ATP [cytosol] + H2O [cytosol] => ADP [cytosol] + L-Aspartate [cytosol] + H+ [cytosol] + Phosphate [cytosol] | several | 3.6.3.21 | k141_16_21 or k141_61_8 or k141_74_37 | -
L-aspartate uptake via facillitated diffusion | L-Aspartate [periplasm] <=> L-Aspartate [cytosol] | several | - | k141_56_110 | -
Succinate:aspartate antiporter (periplasm) | L-Aspartate [periplasm] + Succinate [cytosol] <=> L-Aspartate [cytosol] + Succinate [periplasm] | several | - | k141_3_411 | -
Succinate transport via diffusion in (periplasm) | Succinate [periplasm] <=> Succinate [cytosol] | several | - | k141_56_110 | -
Succinate:fumarate antiporter (periplasm) | Fumarate [periplasm] + Succinate [cytosol] <=> Fumarate [cytosol] + Succinate [periplasm] | several | - | k141_3_411 | -
Fumarate transport via diffusion in (periplasm) | Fumarate [periplasm] <=> Fumarate [cytosol] | several | - | k141_56_110 | -
Succintate transport via proton symport (3 H) (periplasm) | 3 H+ [periplasm] + Succinate [periplasm] => 3 H+ [cytosol] + Succinate [cytosol] | several | - | k141_3_411 | -
Succinate:malate antiporter (periplasm) | L-Malate [periplasm] + Succinate [cytosol] <=> L-Malate [cytosol] + Succinate [periplasm] | several | - | k141_3_411 | -
Succinate:D-tartrate antiporter (periplasm) | Succinate [cytosol] + D-tartrate [periplasm] <=> Succinate [periplasm] + D-tartrate [cytosol] | several | - | k141_3_411 | -
D Tartrate facilitated transport periplasm | D-tartrate [periplasm] <=> D-tartrate [cytosol] | several | - | k141_82_93 | -
L-asparate transport via proton symport (3 H) (periplasm) | L-Aspartate [periplasm] + 3 H+ [periplasm] => L-Aspartate [cytosol] + 3 H+ [cytosol] | several | - | k141_3_411 | -
L-aspartate transport in via proton symport (periplasm) | L-Aspartate [periplasm] + H+ [periplasm] => L-Aspartate [cytosol] + H+ [cytosol] | several | - | k141_101_348 | -
Bicarbonate transport via ABC system (periplasm) | ATP [cytosol] + H2O [cytosol] + Bicarbonate [periplasm] => ADP [cytosol] + H+ [cytosol] + Bicarbonate [cytosol] + Phosphate [cytosol] | several | - | k141_40_59 | -
Calcium transport via ABC system (periplasm) | ATP [cytosol] + Calcium [periplasm] + H2O [cytosol] => ADP [cytosol] + Calcium [cytosol] + H+ [cytosol] + Phosphate [cytosol] | several | 3.6.3.8 | k141_74_67 or k141_84_73 | -
L-Cysteinylglycine (Cys-Gly) transport via ABC system (periplasm) | ATP [cytosol] + Cys Gly [periplasm] + H2O [cytosol] => ADP [cytosol] + Cys Gly [cytosol] + H+ [cytosol] + Phosphate [cytosol] | several | - | k141_91_22 | -
Choline transport via ABC system (periplasm) | ATP [cytosol] + Choline [periplasm] + H2O [cytosol] => ADP [cytosol] + Choline [cytosol] + H+ [cytosol] + Phosphate [cytosol] | several | - | k141_66_85 or (k141_66_85 and k141_66_86) | -
Chloramphenicol transport via diffusion  periplasm to cytosol | Chloramphenicol [periplasm] => Chloramphenicol [cytosol] | several | - | - | -
CO2 transporter via diffusion (periplasm) | CO2 [periplasm] <=> CO2 [cytosol] | several | - | none (spontaneous) | -
L-carnitine transport via ABC system (periplasm) | ATP [cytosol] + L-Carnitine [periplasm] + H2O [cytosol] => ADP [cytosol] + L-Carnitine [cytosol] + H+ [cytosol] + Phosphate [cytosol] | several | - | k141_66_85 or (k141_66_85 and k141_66_86) | -
Crotonobetaine transport via ABC system (periplasm) | ATP [cytosol] + Crotonobetaine [periplasm] + H2O [cytosol] => ADP [cytosol] + Crotonobetaine [cytosol] + H+ [cytosol] + Phosphate [cytosol] | several | - | k141_66_85 and k141_66_86 | -
Cronobetaine outward transport (H+ antiport) | Crotonobetaine [periplasm] + H+ [periplasm] <=> Crotonobetaine [cytosol] + H+ [cytosol] | several | - | - | -
Copper transport via ABC system (periplasm) | ATP [cytosol] + Copper [periplasm] + H2O [cytosol] => ADP [cytosol] + Copper [cytosol] + H+ [cytosol] + Phosphate [cytosol] | several | 3.6.3.4 | k141_101_264 or k141_56_24 | -
Cytidine transport in via proton symport (periplasm) | Cytidine [periplasm] + H+ [periplasm] => Cytidine [cytosol] + H+ [cytosol] | several | - | k141_69_7 | -
Co transport via diffusion (periplasm to cytosol) | Carbon monoxide [periplasm] <=> Carbon monoxide [cytosol] | several | - | none (spontaneous) | -
Deoxyadenosine transport in via proton symport (periplasm) | Deoxyadenosine [periplasm] + H+ [periplasm] => Deoxyadenosine [cytosol] + H+ [cytosol] | several | - | k141_69_7 | -
D-alanine transport via ABC peptide transporter | D-Alanine [periplasm] + ATP [cytosol] + H2O [cytosol] => ADP [cytosol] + D-Alanine [cytosol] + H+ [cytosol] + Phosphate [cytosol] | several | - | k141_108_82 | -
Deoxycytidine transport in via proton symport (periplasm) | Deoxycytidine [periplasm] + H+ [periplasm] => Deoxycytidine [cytosol] + H+ [cytosol] | several | - | k141_69_7 | -
Deoxyguanosine transport in via proton symport (periplasm) | Deoxyguanosine [periplasm] + H+ [periplasm] => Deoxyguanosine [cytosol] + H+ [cytosol] | several | - | k141_69_7 | -
Deoxyinosine transport in via proton symport (periplasm) | Deoxyinosine [periplasm] + H+ [periplasm] => Deoxyinosine [cytosol] + H+ [cytosol] | several | - | k141_69_7 | -
Deoxy D ribose transport via proton symport periplasm | Deoxyribose [periplasm] + H+ [periplasm] => Deoxyribose [cytosol] + H+ [cytosol] | several | - | k141_82_18 | -
Deoxyuridine transport in via proton symport (periplasm) | Deoxyuridine [periplasm] + H+ [periplasm] => Deoxyuridine [cytosol] + H+ [cytosol] | several | - | k141_69_7 | -
1-deoxy-d-xyluose transport | 1-deoxy-D-xylulose [periplasm] + H+ [periplasm] => 1-deoxy-D-xylulose [cytosol] + H+ [cytosol] | several | - | - | -
D-lactate transport via proton symport (periplasm) | H+ [periplasm] + D-Lactate [periplasm] => H+ [cytosol] + D-Lactate [cytosol] | several | - | k141_16_108 | -
Ethanol reversible transport via diffusion (periplasm) | Ethanol [periplasm] <=> Ethanol [cytosol] | several | - | none (spontaneous) | -
Fatty-acid--CoA ligase (butanoate transport via vectoral Co-A coupling) | ATP [cytosol] + Butyrate (n-C4:0) [periplasm] + CoA [cytosol] + H+ [periplasm] => AMP [cytosol] + Butanoyl-CoA [cytosol] + H+ [cytosol] + Diphosphate [cytosol] | several | - | k141_99_64 | -
Fatty-acid--CoA ligase (isovalerate transport via vectoral Co-A coupling) | 3-Methylbutanoic acid [periplasm] + ATP [cytosol] + CoA [cytosol] + H+ [periplasm] => AMP [cytosol] + H+ [cytosol] + Isovaleryl-CoA [cytosol] + Diphosphate [cytosol] | several | - | k141_99_64 | -
Fatty-acid--CoA ligase (pentanoate / valerate transport via vectoral Co-A coupling) | ATP [cytosol] + CoA [cytosol] + H+ [periplasm] + Pentanoate [periplasm] => AMP [cytosol] + H+ [cytosol] + Diphosphate [cytosol] + Pentanoyl-CoA [cytosol] | several | - | k141_26_269 or k141_3_366 or k141_99_64 | -
Formaldehyde transport via diffusion (periplasm) | Formaldehyde [periplasm] <=> Formaldehyde [cytosol] | several | - | none (spontaneous) | -
Iron (III) transport via ABC system (GTP) (periplasm) | Iron (Fe3+) [periplasm] + GTP [cytosol] + H2O [cytosol] => Iron (Fe3+) [cytosol] + GDP [cytosol] + H+ [cytosol] + Phosphate [cytosol] | several | - | k141_108_148 | -
Enterochelin transport2 via ABC system periplasm | ATP [cytosol] + Enterochelin [cytosol] + H2O [cytosol] => ADP [cytosol] + Enterochelin [periplasm] + H+ [cytosol] + Phosphate [cytosol] | several | - | k141_90_45 | -
Fructose transport via PEP:Pyr PTS (f6p generating) (periplasm) | D-Fructose [periplasm] + Phosphoenolpyruvate [cytosol] => D-Fructose 6-phosphate [cytosol] + Pyruvate [cytosol] | several | - | k141_82_254 | -
D-fructose transport via PEP:Pyr PTS (periplasm) | D-Fructose [periplasm] + Phosphoenolpyruvate [cytosol] => D-Fructose 1-phosphate [cytosol] + Pyruvate [cytosol] | several | - | k141_82_254 | -
L-fucose transport via proton symport (periplasm) | L-Fucose [periplasm] + H+ [periplasm] => L-Fucose [cytosol] + H+ [cytosol] | several | - | k141_26_98 | -
Fumarate transport via proton symport (3 H) (periplasm) | Fumarate [periplasm] + 3 H+ [periplasm] => Fumarate [cytosol] + 3 H+ [cytosol] | several | - | k141_3_411 | -
D-galactarte transport via proton symport, reversible (periplasm) | D-Galactarate [periplasm] + H+ [periplasm] => D-Galactarate [cytosol] + H+ [cytosol] | several | - | k141_16_138 or k141_99_36 | -
D-galactose transport via ABC system (periplasm) | ATP [cytosol] + D-Galactose [periplasm] + H2O [cytosol] => ADP [cytosol] + D-Galactose [cytosol] + H+ [cytosol] + Phosphate [cytosol] | several | 3.6.3.17 | k141_82_157 | -
D-galactose transport in via proton symport (periplasm) | D-Galactose [periplasm] + H+ [periplasm] => D-Galactose [cytosol] + H+ [cytosol] | several | - | k141_4_99 or k141_70_111 | -
D-glucuronate transport via proton symport, reversible (periplasm) | D-Glucuronate [periplasm] + H+ [periplasm] => D-Glucuronate [cytosol] + H+ [cytosol] | several | - | k141_61_262 | -
D-glucose transport via PEP:Pyr PTS (periplasm) | D-Glucose [periplasm] + Phosphoenolpyruvate [cytosol] => D-Glucose 6-phosphate [cytosol] + Pyruvate [cytosol] | several | - | k141_82_254 | -
D-glucose transport in via proton symport (periplasm) | D-Glucose [periplasm] + H+ [periplasm] => D-Glucose [cytosol] + H+ [cytosol] | several | - | k141_4_99 or k141_70_111 or k141_91_144 | -
L-glutamine transport via ABC system (periplasm) | ATP [cytosol] + L-Glutamine [periplasm] + H2O [cytosol] => ADP [cytosol] + L-Glutamine [cytosol] + H+ [cytosol] + Phosphate [cytosol] | several | 3.6.3.21 | k141_26_150 | -
4-aminobutyrate/glutamate antiport (periplasm) | 4-Aminobutanoate [cytosol] + L-Glutamate [periplasm] <=> 4-Aminobutanoate [periplasm] + L-Glutamate [cytosol] | several | - | k141_39_5 | -
Glutarate reversible transport via symport  periplasm | Glutarate [periplasm] + H+ [periplasm] => Glutarate [cytosol] + H+ [cytosol] | several | - | - | -
L-glutamate transport via ABC system (periplasm) | ATP [cytosol] + L-Glutamate [periplasm] + H2O [cytosol] => ADP [cytosol] + L-Glutamate [cytosol] + H+ [cytosol] + Phosphate [cytosol] | several | 3.6.3.21 | k141_16_21 or k141_61_8 or k141_74_37 | -
L-glutamate transport via proton symport, reversible (periplasm) | L-Glutamate [periplasm] + H+ [periplasm] => L-Glutamate [cytosol] + H+ [cytosol] | several | - | k141_101_348 | -
Glyceraldehyde facilitated diffusion (periplasm) | D-Glyceraldehyde [periplasm] <=> D-Glyceraldehyde [cytosol] | several | - | k141_99_47 | -
Glycerol-3-phosphate : phosphate antiporter (periplasm) | Glycerol 3-phosphate [periplasm] + Phosphate [cytosol] => Glycerol 3-phosphate [cytosol] + Phosphate [periplasm] | several | - | k141_26_182 | -
Glycolate transport via proton symport, reversible (periplasm) | Glycolate [periplasm] + H+ [periplasm] => Glycolate [cytosol] + H+ [cytosol] | several | - | k141_16_108 | -
Glycerol transport via channel (periplasm) | Glycerol [cytosol] <=> Glycerol [periplasm] | several | - | k141_99_47 (can also be spontaneous) | -
Glutathione export via ABC system (cytoplasm to periplasm) | ATP [cytosol] + Reduced glutathione [cytosol] + H2O [cytosol] => ADP [cytosol] + Reduced glutathione [periplasm] + H+ [cytosol] + Phosphate [cytosol] | several | - | k141_39_19 or k141_82_61 or k141_90_45 | -
Guanine transport in via proton symport (periplasm) | Guanine [periplasm] + H+ [periplasm] => Guanine [cytosol] + H+ [cytosol] | several | - | k141_53_39 | -
Guanine transport via diffusion (periplasm) | Guanine [periplasm] <=> Guanine [cytosol] | several | - | k141_53_39 | -
H2O transport via diffusion (periplasm) | H2O [periplasm] <=> H2O [cytosol] | several | - | k141_99_47 (can also be spontaneous) | -
Hydrogen transport diffusion (periplasm) | Hydrogen [periplasm] <=> Hydrogen [cytosol] | several | - | (k141_48_33 and k141_48_35) (can also be spontaneous) | -
Mercury  Hg2  transport via diffusion  periplasm to cytoplasm | Mercury charged 2 [periplasm] => Mercury charged 2 [cytosol] | several | - | - | -
L-histidine transport via ABC system (periplasm) | ATP [cytosol] + H2O [cytosol] + L-Histidine [periplasm] => ADP [cytosol] + H+ [cytosol] + L-Histidine [cytosol] + Phosphate [cytosol] | several | 3.6.3.21 | k141_4_136 or k141_74_37 | -
L-isoleucine transport via ABC system (periplasm) | ATP [cytosol] + H2O [cytosol] + L-Isoleucine [periplasm] => ADP [cytosol] + H+ [cytosol] + L-Isoleucine [cytosol] + Phosphate [cytosol] | several | - | k141_108_82 or k141_61_6 or k141_74_37 or (k141_4_136 and k141_61_6) or (k141_61_6 and k141_82_157) | -
Indole transport via proton symport, irreversible (periplasm) | H+ [periplasm] + Indole [periplasm] => H+ [cytosol] + Indole [cytosol] | several | - | k141_94_29 or (k141_42_25 and k141_94_29) or (k141_91_13 and k141_94_29) | -
L-alanyl-D-glutamate transport in via proton symport (periplasm) | L-alanine-D-glutamate [periplasm] + H+ [periplasm] => L-alanine-D-glutamate [cytosol] + H+ [cytosol] | several | - | k141_64_60 | -
L-alanyl-L-glutamate transport in via proton symport (periplasm) | L-alanine-L-glutamate [periplasm] + H+ [periplasm] => L-alanine-L-glutamate [cytosol] + H+ [cytosol] | several | - | k141_64_60 | -
Lactose transport via proton aniport (periplasm) | H+ [periplasm] + Lactose [cytosol] => H+ [cytosol] + Lactose [periplasm] | several | - | k141_56_168 | -
L-leucine transport via ABC system (periplasm) | ATP [cytosol] + H2O [cytosol] + L-Leucine [periplasm] => ADP [cytosol] + H+ [cytosol] + L-Leucine [cytosol] + Phosphate [cytosol] | several | - | k141_108_82 or k141_4_136 or k141_61_6 or k141_74_37 or (k141_4_136 and k141_61_6) or (k141_61_6 and k141_82_157) | -
L-Lyxose transport via proton symport (periplasm) | H+ [periplasm] + L-Lyxose [periplasm] => H+ [cytosol] + L-Lyxose [cytosol] | several | - | k141_26_279 | -
L-lactate reversible transport via proton symport (periplasm) | H+ [periplasm] + L-Lactate [periplasm] => H+ [cytosol] + L-Lactate [cytosol] | several | - | k141_16_108 | -
Maltohexaose transport via ABC system (periplasm) | ATP [cytosol] + H2O [cytosol] + Maltohexaose [periplasm] => ADP [cytosol] + H+ [cytosol] + Maltohexaose [cytosol] + Phosphate [cytosol] | several | - | k141_16_159 or k141_26_328 | -
Maltose transport via ABC system (periplasm) | ATP [cytosol] + H2O [cytosol] + Maltose [periplasm] => ADP [cytosol] + H+ [cytosol] + Maltose [cytosol] + Phosphate [cytosol] | several | 3.6.3.19 | k141_16_159 or k141_26_328 | -
Maltose transport via PEP:Pyr PTS (periplasm) | Maltose [periplasm] + Phosphoenolpyruvate [cytosol] => Maltose 6'-phosphate [cytosol] + Pyruvate [cytosol] | several | - | k141_82_254 | -
Malate transport via proton symport (3 H) (periplasm) | 3 H+ [periplasm] + L-Malate [periplasm] => 3 H+ [cytosol] + L-Malate [cytosol] | several | - | k141_3_411 | -
D-mannose transport via PEP:Pyr PTS (periplasm) | D-Mannose [periplasm] + Phosphoenolpyruvate [cytosol] => D-Mannose 6-phosphate [cytosol] + Pyruvate [cytosol] | several | - | k141_82_254 | -
Methanol reversible transport via diffusion (periplasm) | Methanol [periplasm] <=> Methanol [cytosol] | several | - | none (spontaneous) | -
1-O-methyl-Beta-D-glucuronate transport via proton symport (periplasm) | H+ [periplasm] + 1-O-methyl-Beta-D-glucuronate [periplasm] => H+ [cytosol] + 1-O-methyl-Beta-D-glucuronate [cytosol] | several | - | k141_3_165 | -
L-methionine transport via ABC system (periplasm) | ATP [cytosol] + H2O [cytosol] + L-Methionine [periplasm] => ADP [cytosol] + H+ [cytosol] + L-Methionine [cytosol] + Phosphate [cytosol] | several | - | k141_74_37 or k141_82_292 or (k141_16_145 and k141_82_12) or (k141_82_12 and k141_82_292) | -
Magnesium transport in via proton symport (periplasm) | H+ [periplasm] + Magnesium [periplasm] => H+ [cytosol] + Magnesium [cytosol] | several | - | k141_99_85 | -
Passive diffusion | M-Xylene [periplasm] <=> M-Xylene [cytosol] | several | - | - | -
Nitrogen exchange, diffusion (periplasm) | Nitrogen [periplasm] <=> Nitrogen [cytosol] | several | - | - | -
Ammonia transport out via proton antiport | H+ [periplasm] + Ammonium [cytosol] => H+ [cytosol] + Ammonium [periplasm] | several | - | k141_82_283 | -